Biopterin metabolism in Homo sapiens
Subsystem of blankName (saracardoso/Metabolic_Models), a genome-scale metabolic model of Homo sapiens. It holds 27 reactions and 12 genes.

1. MAR04160, EC 3.5.4.16
   GTP + H2O -> 6-[(1S,2R)-1,2-dihydroxy-3-triphosphooxypropyl]-7,8-dihydropterin + formate + H+  (cytosol)
   Genes: GCH1
   Evidence: PMID 10727395

2. MAR04163, EC 4.2.3.12
   6-[(1S,2R)-1,2-dihydroxy-3-triphosphooxypropyl]-7,8-dihydropterin -> 6-pyruvoyltetrahydropterin + triphosphate  (cytosol)
   Genes: PTS
   Evidence: PMID 7493990

3. MAR04165, EC 1.1.1.153
   6-pyruvoyltetrahydropterin + 2 H+ + 2 NADPH <-> 2 NADP+ + tetrahydrobiopterin  (cytosol)
   Genes: SPR

4. MAR04523, EC 1.5.1.34
   dihydrobiopterin + H+ + NADPH <-> NADP+ + tetrahydrobiopterin  (cytosol)
   Genes: QDPR
   Evidence: PMID 7317032

5. L-Tryptophan, Tetrahydrobiopterin:Oxygen Oxidoreductase (5-Hydroxylating) (MAR02119), EC 1.14.16.4
   O2 + tetrahydrobiopterin + tryptophan -> 5-hydroxy-L-tryptophan + dihydrobiopterin + H2O  (cytosol)
   Genes: TPH1 or TPH2

6. MAR08740
   5-methyl-THF + dihydrobiopterin -> 5,10-methylene-THF + H+ + tetrahydrobiopterin  (cytosol) Closed in the default model.

7. MAR04166, EC 1.1.1.153, 1.1.1.220
   6-pyruvoyltetrahydropterin + H+ + NADPH -> 6-lactoyl-5,6,7,8-tetrahydropterin + NADP+  (cytosol)
   Genes: SPR
   Evidence: PMID 1883349, 2511841 Closed in the default model.

8. MAR04167, EC 1.1.1.153
   6-lactoyl-5,6,7,8-tetrahydropterin + H+ + NADPH -> NADP+ + tetrahydrobiopterin  (cytosol)
   Genes: SPR
   Evidence: PMID 1883349 Closed in the default model.

9. MAR04816, EC 3.1.3.1
   6-[(1S,2R)-1,2-dihydroxy-3-triphosphooxypropyl]-7,8-dihydropterin + 3 H2O -> dihydroneopterin + 2 H+ + 3 Pi  (cytosol)
   Genes: ALPL or ALPP or ALPG or ALPI
   Evidence: PMID 1730777 Closed in the default model.

10. MAR04817, EC 3.5.4.16
   2,5-diamino-6-(5-triphosphoryl-3,4-trihydroxy-2-oxopentyl)-amino-4-oxopyrimidine <-> 6-[(1S,2R)-1,2-dihydroxy-3-triphosphooxypropyl]-7,8-dihydropterin + H2O  (cytosol)
   Genes: GCH1
   Evidence: PMID 10727395

11. MAR04833, EC 3.5.4.16
   2,5-diaminopyrimidine nucleoside triphosphate + formate + H+ <-> formamidopyrimidine nucleoside triphosphate + H2O  (cytosol)
   Genes: GCH1
   Evidence: PMID 10727395

12. MAR04162, EC 3.5.4.16
   GTP + H2O -> 6-[(1S,2R)-1,2-dihydroxy-3-triphosphooxypropyl]-7,8-dihydropterin + formate + H+  (nucleus)
   Genes: GCH1
   Evidence: PMID 10727395

13. MAR04818, EC 3.5.4.16
   2,5-diamino-6-(5-triphosphoryl-3,4-trihydroxy-2-oxopentyl)-amino-4-oxopyrimidine <-> 6-[(1S,2R)-1,2-dihydroxy-3-triphosphooxypropyl]-7,8-dihydropterin + H2O  (nucleus)
   Genes: GCH1
   Evidence: PMID 10727395

14. MAR08738, EC 4.2.3.12
   6-[(1S,2R)-1,2-dihydroxy-3-triphosphooxypropyl]-7,8-dihydropterin -> 6-pyruvoyltetrahydropterin + triphosphate  (nucleus)
   Genes: PTS

15. MAR08739, EC 1.1.1.153
   6-pyruvoyltetrahydropterin + 2 H+ + 2 NADPH -> 2 NADP+ + tetrahydrobiopterin  (nucleus)
   Genes: SPR

16. MAR04834, EC 3.5.4.16
   2,5-diaminopyrimidine nucleoside triphosphate + formate + H+ <-> formamidopyrimidine nucleoside triphosphate + H2O  (nucleus)
   Genes: GCH1
   Evidence: PMID 10727395

17. MAR04169, EC 3.5.4.16
   GTP + H2O -> formamidopyrimidine nucleoside triphosphate  (cytosol)
   Genes: GCH1
   Evidence: PMID 10727395

18. MAR04170, EC 3.5.4.16
   GTP + H2O -> formamidopyrimidine nucleoside triphosphate  (nucleus)
   Genes: GCH1
   Evidence: PMID 10727395

19. MAR04539, EC 4.2.1.96
   4alpha-hydroxytetrahydrobiopterin -> H2O + O2-4a-cyclic-tetrahydrobiopterin  (cytosol)
   Genes: PCBD2 or PCBD1
   Evidence: PMID 10727395, 8921004, 10727395, 10727395, 10727395 Closed in the default model.

20. MAR04541, EC 4.2.1.96
   O2-4a-cyclic-tetrahydrobiopterin -> quinonoid dihydrobiopterin  (cytosol)
   Genes: PCBD2 or PCBD1 Closed in the default model.

21. MAR04543, EC 4.2.1.96
   4alpha-hydroxytetrahydrobiopterin <-> H2O + quinonoid dihydrobiopterin  (cytosol)
   Genes: PCBD2 or PCBD1
   Evidence: PMID 1988938, 1355046, 10727395

22. MAR04540, EC 4.2.1.96
   4alpha-hydroxytetrahydrobiopterin -> H2O + O2-4a-cyclic-tetrahydrobiopterin  (nucleus)
   Genes: PCBD2 or PCBD1
   Evidence: PMID 10727395, 8921004, 10727395, 10727395, 10727395 Closed in the default model.

23. MAR04542, EC 4.2.1.96
   O2-4a-cyclic-tetrahydrobiopterin -> quinonoid dihydrobiopterin  (nucleus)
   Genes: PCBD2 or PCBD1
   Evidence: PMID 8921004 Closed in the default model.

24. MAR04544, EC 4.2.1.96
   4alpha-hydroxytetrahydrobiopterin -> H2O + quinonoid dihydrobiopterin  (nucleus)
   Genes: PCBD2 or PCBD1
   Evidence: PMID 1988938, 1355046, 10727395 Closed in the default model.

25. MAR04835, EC 3.5.4.16
   2,5-diamino-6-(5-triphosphoryl-3,4-trihydroxy-2-oxopentyl)-amino-4-oxopyrimidine <-> 2,5-diaminopyrimidine nucleoside triphosphate  (cytosol)
   Genes: GCH1
   Evidence: PMID 10727395

26. MAR04836, EC 3.5.4.16
   2,5-diamino-6-(5-triphosphoryl-3,4-trihydroxy-2-oxopentyl)-amino-4-oxopyrimidine <-> 2,5-diaminopyrimidine nucleoside triphosphate  (nucleus)
   Genes: GCH1
   Evidence: PMID 10727395

27. MAR08538, EC 4.2.1.96
   4alpha-hydroxytetrahydrobiopterin -> dihydrobiopterin + H2O  (cytosol)
   Genes: PCBD2 or PCBD1 Closed in the default model.

Genes: GCH1, PTS, SPR, QDPR, PCBD2, PCBD1, ALPL, ALPP, ALPG, ALPI, TPH1, TPH2